One subsystem of AGORA2 Escherichia coli O104 H4 str 01 09591, a genome-scale metabolic model of Escherichia coli O104 H4 str 01 09591, version 2.01: 7 reactions and 6 genes.

reaction | equation | compartment | EC | gene rule | PMID
carbamate hydro-lyase | Cyanate + Water → Carbamate | cytosol | 4.2.1.104 | WP_000616241.1 or HUSEC41_RS01805 | -
carbamate hydro-lyase | Carbamate + 2 proton ⇌ Carbon dioxide + Ammonium | cytosol | 4.2.1.104 | HUSEC41_RS01805 or WP_000616241.1 | -
Cyanate C-N-lyase | Cyanate + proton + Bicarbonate ⇌ Carbamate + Carbon dioxide | cytosol | - | HUSEC41_RS01805 or WP_000616241.1 | -
NADH:hydroxylamine oxidoreductase | Water + Nicotinamide adenine dinucleotide + Ammonium ⇌ 2 proton + Hydroxylamine + Nicotinamide adenine dinucleotide - reduced | cytosol | - | WP_000458817.1 or HUSEC41_RS04910 | -
nitric oxide dioxygenase | Nicotinamide adenine dinucleotide - reduced + 2 Nitric oxide + 2 O2 → proton + Nicotinamide adenine dinucleotide + 2 Nitrate | cytosol | 1.14.12.17 | 1042803.5.2801_88.peg | -
nitric oxide dioxygenase | Nicotinamide adenine dinucleotide phosphate - reduced + 2 Nitric oxide + 2 O2 → proton + Nicotinamide adenine dinucleotide phosphate + 2 Nitrate | cytosol | 1.14.12.17 | 1042803.5.2801_88.peg | -
Ureidoglycolate hydrolase | Water + 2 proton + (-)-Ureidoglycolate → Carbon dioxide + glyoxylate + 2 Ammonium | cytosol | 3.5.3.19 | HUSEC41_RS02710 | -

Genes: WP_000616241.1, HUSEC41_RS01805, WP_000458817.1, HUSEC41_RS04910, 1042803.5.2801_88.peg, HUSEC41_RS02710

Subsystem: Nitrogen metabolism